Faecalibacterium prausnitzii A2-165 (pvilaca/metabolicmodels): Ferrichrome
Organism: Faecalibacterium prausnitzii
5 reactions.

- ATP [cytosol] + H2O [cytosol] + Ferrichrome [extraorganism] → ADP [cytosol] + H+ [cytosol] + Phosphate [cytosol] + Ferrichrome [cytosol]. ferrichrome transport via ABC system (periplasm) (EC 3.6.3.34), no gene assigned.
- Flavin adenine dinucleotide reduced + 2 Ferrichrome → 2 H+ + Flavin adenine dinucleotide oxidized + 2 Fe2+ + 2 Ferrichrome minus Fe(III) in the cytosol. Ferrichrome reductase, no gene assigned.
- H+ [extraorganism] + Ferrichrome minus Fe(III) [cytosol] → H+ [cytosol] + Ferrichrome minus Fe(III) [extraorganism]. ferrichrome (minus Fe) secretion (to periplasm), no gene assigned.
- Reduced FMN + 2 Ferrichrome → 2 H+ + FMN + 2 Fe2+ + 2 Ferrichrome minus Fe(III) in the cytosol. Ferrichrome reductase, no gene assigned.
- Reduced riboflavin + 2 Ferrichrome → 2 H+ + Riboflavin + 2 Fe2+ + 2 Ferrichrome minus Fe(III) in the cytosol. Ferrichrome reductase, no gene assigned.